One subsystem of Generated by homology with MetaCyc database (JunGeng/Microbiota-D3), a genome-scale metabolic model of Streptococcus sp. C150: 4 reactions and 5 genes.

1. D-alanine-D-alanine ligase;D-alaninemdashD-alanine ligase;D-alanine--D-alanine ligase;D-alanine:D-alanine ligase, EC 6.3.2.4
   ATP + 2 D-alanine → ADP + D-alanyl-D-alanine + H+ + phosphate  (system)
   Genes: WP_008535335.1

2. UDP-N-acetylglucosamine 1-carboxyvinyltransferase;UDP-N-acetylglucosamine enolpyruvyl transferase, EC 2.5.1.7
   phosphoenolpyruvate + UDP-N-acetyl-alpha-D-glucosamine → phosphate + UDP-N-acetyl-alpha-D-glucosamine-enolpyruvate  (system)
   Genes: WP_008534485.1 or WP_008535303.1

3. UDP-N-acetylenolpyruvylglucosamine reductase;UDP-N-acetylenolpyruvoylglucosamine reductase, EC 1.3.1.98
   NADPH + H+ + UDP-N-acetyl-alpha-D-glucosamine-enolpyruvate → NADP+ + UDP-N-acetyl-alpha-D-muramate  (system)
   Genes: WP_008535264.1

4. UDP-N-acetylmuramatemdashL-alanine ligase;UDP-N-acetylmuramate--L-alanine ligase;UDP-N-acetylmuramoyl--L-alanine ligase, EC 6.3.2.8
   ATP + L-alanine + UDP-N-acetyl-alpha-D-muramate → ADP + UDP-N-acetyl-alpha-D-muramoyl-L-alanine + H+ + phosphate  (system)
   Genes: WP_008535804.1

Genes: WP_008535335.1, WP_008535264.1, WP_008534485.1, WP_008535303.1, WP_008535804.1

Subsystem: UDP-N-acetylmuramoyl-pentapeptide biosynthesis III (meso-diaminopimelate containing)